EMBL GEMs Mycobacterium diernhoferi Bard: Inorganic Ion Transport and Metabolism
Organism: Mycobacterium diernhoferi Bard
39 reactions and 25 genes.
The model file names no subsystems; reactions are grouped by the subsystem or pathway that their identifiers have in BiGG, VMH, KEGG or MetaCyc, so a group may be only a fragment of its pathway.

1. Calcium / sodium antiporter (1:1) (CAt6pp)
   Calcium [cytosol] + Sodium [periplasm] <=> Sodium [cytosol] + Calcium [periplasm]
   Genes: WP_073856261.1

2. Chloride transport out via proton antiport (2:1) (periplasm) (CLt3_2pp)
   H+ [cytosol] + 2 Chloride [periplasm] => 2 Chloride [cytosol] + H+ [periplasm]
   Genes: WP_073859102.1

3. Cobalt (Co+2) ABC transporter (periplasm) (COBALT2abcpp)
   ATP [cytosol] + Co2+ [cytosol] + H2O [cytosol] => ADP [cytosol] + H+ [cytosol] + Phosphate [cytosol] + Co2+ [periplasm]
   Genes: WP_073856371.1

4. Cobalt (Co+2) transport out via proton antiport (periplasm) (COBALT2t3pp)
   Co2+ [cytosol] + H+ [periplasm] => H+ [cytosol] + Co2+ [periplasm]
   Genes: WP_073855709.1 or WP_073859141.1

5. Copper (Cu+2) ABC transporter (periplasm) (CU2abcpp), EC 3.6.3.4
   ATP [cytosol] + Cu2+ [cytosol] + H2O [cytosol] => ADP [cytosol] + H+ [cytosol] + Phosphate [cytosol] + Cu2+ [periplasm]
   Genes: WP_073856371.1

6. Glycosyl transferase (ENTERGLCT1)
   Enterochelin + UDPglucose => H+ + UDP + Enterobactin monoglycosylated  (cytosol)
   Genes: WP_073859511.1

7. Glycosyl transferase (ENTERGLCT2)
   UDPglucose + Enterobactin monoglycosylated => H+ + UDP + Salmochelin-S4  (cytosol)
   Genes: WP_073859511.1

8. FMNH2-dependent monooxygenase (FDMO), EC 1.14.14.5
   Reduced FMN + Isethionic acid + O2 => FMN + Glycolaldehyde + H+ + H2O + Sulfite  (cytosol)
   Genes: WP_073856013.1

9. FMNH2-dependent monooxygenase (methanesulfonate) (FDMO2), EC 1.14.14.5
   Reduced FMN + Methanesulfonate + O2 => Formaldehyde + FMN + H+ + H2O + Sulfite  (cytosol)
   Genes: WP_073856013.1

10. FMNH2-dependent monooxygenase (ethanesulfonate) (FDMO3)
   Ethanesulfonate + Reduced FMN + O2 => Acetaldehyde + FMN + H+ + H2O + Sulfite  (cytosol)
   Genes: WP_073856013.1

11. FMNH2-dependent monooxygenase (butanesulfonate) (FDMO4), EC 1.14.14.5
   Butanesulfonate + Reduced FMN + O2 => Butanal + FMN + H+ + H2O + Sulfite  (cytosol)
   Genes: WP_073856013.1

12. FMNH2-dependent monooxygenase (sulfoacetate) (FDMO6)
   Reduced FMN + O2 + Sulfoacetate => FMN + Glyoxylate + H+ + H2O + Sulfite  (cytosol)
   Genes: WP_073856013.1

13. Enterochelin transport (secretion periplasm) (FEENTERtex)
   Enterochelin [periplasm] + H+ [periplasm] => H+ [cytosol] + Enterochelin [extracellular space]
   Genes: WP_073856907.1

14. Mercury (Hg+2) ABC transporter (periplasm) (HG2abcpp)
   ATP [cytosol] + H2O [cytosol] + Hg2+ [cytosol] => ADP [cytosol] + H+ [cytosol] + Phosphate [cytosol] + Hg2+ [periplasm]
   Genes: WP_073856371.1

15. Mercury (Hg+2) transport out via proton antiport (periplasm) (HG2t3pp)
   Hg2+ [cytosol] + H+ [periplasm] => H+ [cytosol] + Hg2+ [periplasm]
   Genes: WP_073859141.1

16. Magnesium (Mg+2) ABC transporter (ubtake, periplasm) (MG2uabcpp), EC 3.6.3.2
   ATP [cytosol] + H2O [cytosol] + Magnesium [periplasm] => ADP [cytosol] + H+ [cytosol] + Magnesium [cytosol] + Phosphate [cytosol]
   Genes: WP_083603705.1

17. Manganese (Mn+2) transport out via proton antiport (periplasm) (MN2t3pp)
   Mn2+ [cytosol] + H+ [periplasm] => H+ [cytosol] + Mn2+ [periplasm]
   Genes: WP_073855709.1 or WP_073859141.1

18. Molybdate transport via ABC system (periplasm) (MOBDabcpp), EC 3.6.3.29
   ATP [cytosol] + H2O [cytosol] + Molybdate [periplasm] => ADP [cytosol] + H+ [cytosol] + Molybdate [cytosol] + Phosphate [cytosol]

19. Sodium proton antiporter (H:NA is 2) (periplasm) (NAt3_2pp)
   Sodium [cytosol] + 2 H+ [periplasm] => 2 H+ [cytosol] + Sodium [periplasm]
   Genes: WP_073855703.1 or WP_073857505.1

20. Sodium transport out via proton antiport (cytoplasm to periplasm) (NAt3pp)
   Sodium [cytosol] + H+ [periplasm] => H+ [cytosol] + Sodium [periplasm]
   Genes: WP_073854325.1 or WP_073859757.1 or WP_079244207.1

21. Ammonia reversible transport (periplasm) (NH4tpp)
   Ammonium [periplasm] <=> Ammonium [cytosol]
   Genes: none (spontaneous)

22. Nitrite transport in via proton symport, reversible (periplasm) (NO2t2rpp)
   H+ [periplasm] + Nitrite [periplasm] <=> H+ [cytosol] + Nitrite [cytosol]
   Genes: WP_073858416.1

23. NO transport (diffusion) (NOtpp)
   Nitric oxide [periplasm] <=> Nitric oxide [cytosol]
   Genes: none (spontaneous)

24. Salmochelin S4 transport secretion periplasm (SALCHS4tex)
   H+ [periplasm] + Salmochelin-S4 [periplasm] => H+ [cytosol] + Salmochelin-S4 [extracellular space]

25. Sulfate transport in via proton symport (periplasm to cytoplasm) (SO4t2pp)
   H+ [periplasm] + Sulfate [periplasm] => H+ [cytosol] + Sulfate [cytosol]

26. Cadmium (Cd+2) ABC transporter (periplasm) (CD2abcpp), EC 3.6.3.46
   ATP [cytosol] + Cadmium [cytosol] + H2O [cytosol] => ADP [cytosol] + H+ [cytosol] + Phosphate [cytosol] + Cadmium [periplasm]
   Genes: WP_073856371.1

27. Cadmium (+2) transport in via permease (no H+) (CD2tpp)
   Cadmium [periplasm] => Cadmium [cytosol]

28. Cadmium (Cd+2) transport out via proton antiport (periplasm) (CD2t3pp)
   Cadmium [cytosol] + H+ [periplasm] => H+ [cytosol] + Cadmium [periplasm]
   Genes: WP_073855709.1 or WP_073859141.1

29. Iron (II) transport via ABC system (periplasm) (FE2abcpp)
   ATP [cytosol] + H2O [cytosol] + Fe2+ [periplasm] => ADP [cytosol] + Fe2+ [cytosol] + H+ [cytosol] + Phosphate [cytosol]
   Genes: WP_073853576.1 or WP_073853774.1 or WP_073856215.1

30. Iron (Fe+2) transport out via proton antiport (periplasm) (FE2t3pp)
   Fe2+ [cytosol] + H+ [periplasm] => H+ [cytosol] + Fe2+ [periplasm]
   Genes: WP_073859141.1

31. Iron (II) transport in via proton symport (periplasm) (FE2t2pp)
   Fe2+ [periplasm] + H+ [periplasm] => Fe2+ [cytosol] + H+ [cytosol]
   Genes: WP_073859504.1

32. Potassium transport in via proton symport (periplasm) (Kt2pp)
   H+ [periplasm] + Potassium [periplasm] => H+ [cytosol] + Potassium [cytosol]
   Genes: WP_073857800.1 or WP_073859162.1 or WP_079244852.1

33. Potassium transport out via proton antiport (periplasm) (Kt3pp)
   Potassium [cytosol] + H+ [periplasm] => H+ [cytosol] + Potassium [periplasm]
   Genes: WP_079244207.1

34. Nickle (Ni+2) ABC transporter (periplasm) (NI2abcpp), EC 3.6.3.24
   ATP [cytosol] + H2O [cytosol] + Nickel [cytosol] => ADP [cytosol] + H+ [cytosol] + Phosphate [cytosol] + Nickel [periplasm]
   Genes: WP_073856371.1

35. Nickel transport via ABC system (uptake, periplasm) (NI2uabcpp), EC 3.6.3.24
   ATP [cytosol] + H2O [cytosol] + Nickel [periplasm] => ADP [cytosol] + H+ [cytosol] + Nickel [cytosol] + Phosphate [cytosol]
   Genes: WP_083603705.1 or (WP_073856152.1 and WP_073856154.1 and WP_073856155.1)

36. Nickle (Ni+2) transport out via proton antiport (periplasm) (NI2t3pp)
   Nickel [cytosol] + H+ [periplasm] => H+ [cytosol] + Nickel [periplasm]
   Genes: WP_073855709.1 or WP_073859141.1

37. Zinc (Zn+2) ABC transporter, efflux (periplasm) (ZN2abcpp), EC 3.6.3.5
   ATP [cytosol] + H2O [cytosol] + Zinc [cytosol] => ADP [cytosol] + H+ [cytosol] + Phosphate [cytosol] + Zinc [periplasm]
   Genes: WP_073856371.1

38. Zinc transport in via permease (no H+) (ZN2tpp)
   Zinc [periplasm] => Zinc [cytosol]

39. Zinc (Zn+2) transport out via proton antiport (periplasm) (ZN2t3pp)
   Zinc [cytosol] + H+ [periplasm] => H+ [cytosol] + Zinc [periplasm]
   Genes: WP_073855709.1 or WP_073859141.1

Genes: WP_073856261.1, WP_073856371.1, WP_073855709.1, WP_073859141.1, WP_073859102.1, WP_073859511.1, WP_073856013.1, WP_073853576.1, WP_073853774.1, WP_073856215.1, WP_073859504.1, WP_073856907.1, WP_073857800.1, WP_073859162.1, WP_079244852.1, WP_079244207.1, WP_083603705.1, WP_073855703.1, WP_073857505.1, WP_073854325.1, WP_073859757.1, WP_073856152.1, WP_073856154.1, WP_073856155.1, WP_073858416.1